Citrobacter_youngae_Metacyc (JunGeng/Microbiota-D3): fatty acid beta-oxidation I
Organism: Citrobacter youngae
6 reactions and 5 genes.

reaction | equation | compartment | EC | gene rule | PMID
ENOYL-COA-DELTA-ISOM-RXN: dodecenoyl-CoA D-isomerase;enoyl-CoA isomerase;d3,d2-Enoyl-CoA Isomerase;Delta3-cis-Delta2-trans-enoyl-CoA isomerase;3,2-trans-enoyl-CoA isomerase;Delta3,Delta2-enoyl-CoA isomerase;enoyl-CoA (cis)-(trans) isomerase | CIS-DELTA3-ENOYL-COA ⇌ trans-2,3-dehydroacyl-CoA | system | 5.3.3.8 | WP_124022104.1 or WP_126320156.1 | -
ENOYL-COA-HYDRAT-RXN: enoyl-CoA hydratase;(3S)-3-hydroxyacyl-CoA hydro-lyase;2-enoyl-CoA hydratase;Enoyl-CoA hydratase, mitochondrial | trans-2,3-dehydroacyl-CoA + H2O → (3S)-3-hydroxyacyl-CoA | system | 4.2.1.17 | WP_124022104.1 or WP_126320156.1 | -
OHBUTYRYL-COA-EPIM-RXN: 3-hydroxyacyl-CoA epimerase;3-hydroxybutyryl-CoA epimerase | D-3-HYDROXYACYL-COA ⇌ (3S)-3-hydroxyacyl-CoA | system | 5.1.2.3 | WP_124022104.1 or WP_126320156.1 | -
OHACYL-COA-DEHYDROG-RXN: 3-hydroxyacyl-CoA dehydrogenase;(S)-3-hydroxyacyl-CoA:NAD+ oxidoreductase;Hydroxyacyl-coenzyme A dehydrogenase, mitochondrial;3S-hydroxyacyl-CoA dehydrogenase;3-hydroxyacyl-CoA dehydrogenase type-2 | (3S)-3-hydroxyacyl-CoA + NAD+ → 3-KETOACYL-COA + NADH + H+ | system | 1.1.1.35 | WP_124022104.1 or WP_126320156.1 | -
ACYLCOASYN-RXN: fatty acid:CoA ligase (AMP-forming);Long-chain-fatty-acid--CoA ligase 5;fatty acid-CoA ligase;Long-chain-fatty-acid--CoA ligase ACSBG1;short chain acyl-CoA synthetase;Long-chain-fatty-acid--CoA ligase 6;fatty acyl-CoA synthetase;Long-chain-fatty-acid--CoA ligase 3;2,3,4-saturated fatty acyl-CoA ligase;long-chain acyl-CoA synthetase;Long-chain-fatty-acid--CoA ligase ACSBG2;Long-chain-fatty-acid--CoA ligase 4 | ATP + CoA + CPD66-39 → AMP + diphosphate + Saturated-Fatty-Acyl-CoA | system | 6.2.1.3 | fadD [WP_005122193.1] or WP_124021721.1 | -
ACYLCOADEHYDROG-RXN: acyl-CoA dehydrogenase | ETF-Oxidized + H+ + Saturated-Fatty-Acyl-CoA → ETF-Reduced + trans-2,3-dehydroacyl-CoA | system | - | WP_124020679.1 | -